One subsystem of Gut microbiome atlas model msp_0854, a genome-scale metabolic model of [Clostridium] sp. CAG:349 (metagenomic species pangenome msp_0854): 45 reactions.
The model file names no subsystems; reactions are grouped by the subsystem or pathway that their identifiers have in BiGG, VMH, KEGG or MetaCyc, so a group may be only a fragment of its pathway.

1. ATP phosphohydrolase (protein-secreting), EC 3.6.1.3, 3.6.1.5, 3.6.1.8, 3.6.1.15, 3.6.3.1, 3.6.3.2, 3.6.3.3, 3.6.3.4, 3.6.3.5, 3.6.3.6, 3.6.3.7, 3.6.3.8, 3.6.3.9, 3.6.3.10, 3.6.3.11, 3.6.3.12, 3.6.3.14, 3.6.3.15, 3.6.3.16, 3.6.3.17, 3.6.3.18, 3.6.3.19, 3.6.3.20, 3.6.3.21, 3.6.3.22, 3.6.3.23, 3.6.3.24, 3.6.3.25, 3.6.3.26, 3.6.3.27, 3.6.3.28, 3.6.3.29, 3.6.3.30, 3.6.3.31, 3.6.3.32, 3.6.3.33, 3.6.3.34, 3.6.3.35, 3.6.3.36, 3.6.3.37, 3.6.3.38, 3.6.3.39, 3.6.3.40, 3.6.3.41, 3.6.3.42, 3.6.3.43, 3.6.3.44, 3.6.3.46, 3.6.3.47, 3.6.3.48, 3.6.3.49, 3.6.3.50, 3.6.3.51, 3.6.3.52, 3.6.3.53, 3.6.4.1, 3.6.4.2, 3.6.4.3, 3.6.4.4, 3.6.4.5, 3.6.4.6, 3.6.4.7, 3.6.4.8, 3.6.4.9, 3.6.4.10, 3.6.4.11, 3.6.1.-
   H2O + ATP -> ADP + Phosphate + H+  (cytosol)

2. ATP pyrophosphate-lyase (cyclizing), EC 4.6.1.1
   ATP -> PPi + cAMP  (cytosol)

3. ATP:AMP phosphotransferase, EC 2.7.4.3
   ATP + AMP <-> 2 ADP  (cytosol)

4. AMP phosphoribohydrolase, EC 3.2.2.4
   H2O + AMP <-> ribose-5-phosphate + Adenine  (cytosol)

5. AMP:pyrophosphate phosphoribosyltransferase, EC 2.4.2.7, 2.4.2.8
   PRPP + Adenine -> PPi + AMP  (cytosol)

6. Adenine aminohydrolase, EC 3.5.4.2
   H2O + H+ + Adenine -> NH3 + HYXN  (cytosol)

7. IMP:pyrophosphate phosphoribosyltransferase, EC 2.4.2.8
   PRPP + HYXN -> PPi + IMP  (cytosol)

8. IMP:NAD+ oxidoreductase, EC 1.1.1.205
   H2O + NAD + IMP <-> NADH + H+ + XMP  (cytosol)

9. Xanthosine-5'-phosphate:ammonia ligase (AMP-forming), EC 6.3.4.1, 6.3.5.2
   ATP + NH3 + XMP <-> PPi + AMP + H+ + GMP  (cytosol)

10. ATP:(d)GMP phosphotransferase, EC 2.7.4.8
   ATP + GMP <-> ADP + GDP  (cytosol)

11. NADH:guanosine-5'-phosphate oxidoreductase(deaminating), EC 1.6.6.8, 1.7.1.7
   NADPH + 2 H+ + GMP -> NADP + NH3 + IMP  (cytosol)

12. IMP:L-aspartate ligase (GDP-forming), EC 6.3.4.4
   GTP + L-Aspartate + IMP <-> Phosphate + GDP + 2 H+ + Adenylosuccinate  (cytosol)

13. N6-(1,2-Dicarboxyethyl)AMP AMP-lyase, EC 4.3.2.2
   Adenylosuccinate <-> AMP + Fumarate  (cytosol)

14. 1-(5'-Phosphoribosyl)-5-amino-4-(N-succinocarboxamide)-imidazole, EC 4.3.2.2
   SAICAR <-> Fumarate + AICAR  (cytosol)

15. Xanthosine-5'-phosphate:L-glutamine amido-ligase (AMP-forming), EC 6.3.5.2
   H2O + ATP + L-Glutamine + XMP -> PPi + AMP + L-Glutamate + H+ + GMP  (cytosol)

16. inosine:orthophosphate ribosyltransferase, EC 2.4.2.1, 2.4.2.15
   Phosphate + H+ + Inosine <-> HYXN + Ribose 1-phosphate  (cytosol)

17. Deoxyinosine:orthophosphate ribosyltransferase, EC 2.4.2.1, 2.4.2.4
   Phosphate + H+ + Deoxyinosine <-> HYXN + deoxyribose-1-phosphate  (cytosol)

18. Deoxyguanosine:orthophosphate ribosyltransferase, EC 2.4.2.1, 2.4.2.4
   Phosphate + H+ + Deoxyguanosine <-> Guanine + deoxyribose-1-phosphate  (cytosol)

19. GMP:pyrophosphate phosphoribosyltransferase, EC 2.4.2.7, 2.4.2.8, 2.4.2.22
   PRPP + Guanine -> PPi + GMP  (cytosol)

20. guanosine:orthophosphate ribosyltransferase, EC 2.4.2.1, 2.4.2.15
   Phosphate + H+ + Guanosine <-> Guanine + Ribose 1-phosphate  (cytosol)

21. Adenosine:orthophosphate ribosyltransferase, EC 2.4.2.1
   Phosphate + H+ + Adenosine <-> Adenine + Ribose 1-phosphate  (cytosol)

22. Deoxyadenosine:orthophosphate ribosyltransferase, EC 2.4.2.1, 2.4.2.4
   Phosphate + H+ + Deoxyadenosine <-> Adenine + deoxyribose-1-phosphate  (cytosol)

23. Xanthosine:orthophosphate ribosyltransferase, EC 2.4.2.1
   Phosphate + H+ + Xanthosine <-> XAN + Ribose 1-phosphate  (cytosol)

24. XMP:pyrophosphate phosphoribosyltransferase, EC 2.4.2.22, 2.4.2.8
   PRPP + XAN -> PPi + XMP  (cytosol)

25. Guanosine 5'-triphosphate pyrophosphohydrolase, EC 3.6.1.8, 3.6.1.19
   H2O + GTP -> PPi + GMP  (cytosol)

26. ATP:GTP 3'-pyrophosphotransferase, EC 2.7.6.5
   ATP + GTP -> AMP + Guanosine 5'-triphosphate,3'-diphosphate  (cytosol)

27. Guanosine 3'-diphosphate 5'-triphosphate 5'-phosphohydrolase, EC 3.6.1.11, 3.6.1.40
   H2O + Guanosine 5'-triphosphate,3'-diphosphate -> Phosphate + H+ + Guanosine 3',5'-bis(diphosphate)  (cytosol)

28. GTP:pyruvate O2-phosphotransferase, EC 2.7.1.40
   GDP + Phosphoenolpyruvate -> Pyruvate + GTP  (cytosol)

29. GTP pyrophosphate-lyase (cyclizing), EC 4.6.1.1, 4.6.1.2
   GTP -> PPi + cGMP  (cytosol)

30. Inosine 5'-triphosphate pyrophosphohydrolase, EC 3.6.1.8, 3.6.1.19
   H2O + ITP -> PPi + IMP  (cytosol)

31. 5-Phosphoribosylamine:pyrophosphate phosphoribosyltransferase, EC 2.4.2.14
   H2O + L-Glutamine + PRPP -> PPi + L-Glutamate + 5-Phosphoribosylamine  (cytosol)

32. 5-Phospho-D-ribosylamine:glycine ligase (ADP-forming), EC 6.3.4.13
   ATP + Glycine + 5-Phosphoribosylamine -> ADP + Phosphate + H+ + GAR  (cytosol)

33. XTP pyrophosphohydrolase, EC 3.6.1.19
   H2O + XTP -> PPi + XMP  (cytosol)

34. 2'-Deoxyinosine-5'-triphosphate pyrophosphohydrolase, EC 3.6.1.19
   H2O + dITP -> PPi + dIMP  (cytosol)

35. 1-(5'-Phosphoribosyl)-5-amino-4-imidazolecarboxamide:pyrophosphate, EC 2.4.2.7
   PRPP + 5-Amino-4-imidazolecarboxyamide -> PPi + AICAR  (cytosol)

36. 5'-Phosphoribosylformylglycinamide:L-glutamine amido-ligase, EC 6.3.5.3
   H2O + ATP + L-Glutamine + N-Formyl-GAR -> ADP + Phosphate + L-Glutamate + H+ + 5'-Phosphoribosylformylglycinamidine  (cytosol)

37. 2-(Formamido)-N1-(5-phosphoribosyl)acetamidine cyclo-ligase, EC 6.3.3.1
   ATP + 5'-Phosphoribosylformylglycinamidine <-> ADP + Phosphate + H+ + AIR  (cytosol)

38. 1-(5-Phosphoribosyl)-5-amino-4-carboxyimidazole:L-aspartate ligase, EC 6.3.2.6
   ATP + L-Aspartate + 5'-Phosphoribosyl-4-carboxy-5-aminoimidazole -> ADP + Phosphate + 2 H+ + SAICAR  (cytosol)

39. Ribonucleotide reductase: GDP, EC 1.17.4.1
   GDP + trdrd -> H2O + dGDP + trdox  (cytosol)

40. dATP:pyruvate O2-phosphotransferase, EC 2.7.1.40
   Phosphoenolpyruvate + dGDP -> Pyruvate + dGTP  (cytosol)

41. 2'-Deoxyguanosine 5'-triphosphate pyrophosphohydrolase, EC 3.6.1.19
   H2O + dGTP -> PPi + dGMP  (cytosol)

42. 2'-Deoxyguanosine 5'-monophosphate phosphohydrolase, EC 3.1.3.5, 3.1.3.5
   H2O + dGMP -> Phosphate + H+ + Deoxyguanosine  (cytosol)

43. dGTP triphosphohydrolase, EC 3.1.5.1
   H+ + Deoxyguanosine + Triphosphate -> H2O + dGTP  (cytosol)

44. ATP:(d)GMP phosphotransferase, EC 2.7.4.12, 2.7.4.8
   ATP + dGMP <-> ADP + dGDP  (cytosol)

45. Ribonucleotide reductase: GTP, EC 1.17.4.2
   GTP + trdrd -> H2O + dGTP + trdox  (cytosol)

Subsystem: Purine metabolism